L_lactis_3A (DriesClose/Validation-PaRMMoSaHN): glycerol-3-phosphate to cytochrome bo oxidase electron transfer
Organism: an organism or community that the file does not name
7 reactions and 1 gene.

1. glycerol-3-phosphate dehydrogenase (menaquinone 7), EC 1.1.5.3
   Glycerol-3-phosphate + Menaquinone 7 -> Glycerone-phosphate + mql7  (cytosol)
   Genes: EABAIN_06695

2. sn-glycerol 3-phosphate:ubiquinone-8 oxidoreductase, EC 1.1.5.3
   Glycerol-3-phosphate + Ubiquinone-8 -> Glycerone-phosphate + Ubiquinol-8  (cytosol)
   Genes: EABAIN_06695

3. glycerol-3-phosphate dehydrogenase (menaquinone-8), EC 1.1.5.3
   Glycerol-3-phosphate + Menaquinone 8 -> Glycerone-phosphate + Menaquinol 8  (cytosol)
   Genes: EABAIN_06695

4. anaerobic glycerol-3-phosphate dehydrogenase, EC 1.1.5.3
   Glycerol-3-phosphate + 2-Demethylmenaquinone 8 -> Glycerone-phosphate + 2-Demethylmenaquinol 8  (cytosol)
   Genes: EABAIN_06695

5. glycerol-3-phosphate dehydrogenase (methylmenaquinone 7), EC 1.1.5.3
   Glycerol-3-phosphate + methylmenaquinone 7 -> Glycerone-phosphate + methymenaquinol 7  (cytosol)
   Genes: EABAIN_06695

6. sn-glycerol 3-phosphate:ubiquinone oxidoreductase, EC 1.1.5.3
   Glycerol-3-phosphate + Q -> Glycerone-phosphate + QH2  (cytosol)
   Genes: EABAIN_06695

7. sn-glycerol 3-phosphate:quinone oxidoreductase, EC 1.1.5.3
   Glycerol-3-phosphate + Chinone -> Glycerone-phosphate + Quinol  (cytosol)
   Genes: EABAIN_06695